Vitamin B6 metabolism in Nocardia farcinica IFM 10152
Subsystem of 247156.8 (emmamglass/ProbioticsAndWomensHealth), a genome-scale metabolic model of Nocardia farcinica IFM 10152. It holds 11 reactions and 11 genes.
The model file names no subsystems; reactions are grouped by the subsystem or pathway that their identifiers have in BiGG, VMH, KEGG or MetaCyc, so a group may be only a fragment of its pathway.
Identifiers like sro:Sros_4507 are KEGG genes, often of other species, which seem to stand in for this genome's matching genes.

1. PYRIDOXINE-4-DEHYDROGENASE-RXN (rxn38275_c), EC 1.1.1.65
   Pyridoxol + NADP <=> Pyridoxal + NADPH + H+  (cytosol)
   Genes: sro:Sros_4507 or nfa:NFA_29550 or nfa:NFA_3270 or bur:Bcep18194_B1236 or rru:Rru_A1059

2. 3-Hydroxy-2-Methylpyridine-5-Carboxylate,Nadph:Oxygen Oxidoreductase (Decyclizing) (rxn02428_c), EC 1.14.12.4
   3-Hydroxy-2-methylpyridine-5-carboxylate + NADPH + O2 => 2-(Acetamidomethylene)succinate + NADP  (cytosol)
   Genes: mesp:C1M53_04625

3. 3-Hydroxy-2-Methylpyridine-5-Carboxylate,Nadh:Oxygen Oxidoreductase (Decyclizing) (rxn02427_c), EC 1.14.12.4
   3-Hydroxy-2-methylpyridine-5-carboxylate + NADH + O2 => NAD + 2-(Acetamidomethylene)succinate  (cytosol)
   Genes: mesp:C1M53_04625

4. NAD-dependent threonine 4-phosphate dehydrogenase (rxn03951_c), EC 1.1.1.262
   4-(Phosphonooxy)-threonine + NAD <=> 2-Amino-3-oxo-4-phosphonooxybutyrate + NADH + H+  (cytosol)
   Genes: rhj:HZY79_12550

5. rxn05116 (rxn05116_c)
   H+ + 2-Amino-3-oxo-4-phosphonooxybutyrate => 3-Amino-2-oxopropyl phosphate + CO2  (cytosol)
   Genes: rhj:HZY79_12550

6. 1.4.3.5 (Plastidal) (rxn38693_c)
   Pyridoxine phosphate + O2 => Pyridoxal phosphate + H2O2  (cytosol)
   Genes: nfa:NFA_6600 or dsf:UWK_00160

7. 1.4.3.5 (Plastidal) (rxn31960_c)
   Pyridoxamine phosphate + H2O + O2 => NH3 + Pyridoxal phosphate + H2O2  (cytosol)
   Genes: nfa:NFA_6600 or dsf:UWK_00160

8. Pyridoxine:oxygen oxidoreductase (deaminating) (rxn01252_c), EC 1.1.3.12, 1.4.3.5
   O2 + Pyridoxol => H2O2 + Pyridoxal  (cytosol)
   Genes: nfa:NFA_6600 or dsf:UWK_00160

9. Pyridoxamine:oxygen oxidoreductase (deaminating) (rxn01251_c), EC 1.4.3.5
   PM + H2O + O2 => NH3 + H2O2 + Pyridoxal  (cytosol)
   Genes: nfa:NFA_6600 or dsf:UWK_00160

10. O-Phospho-4-hydroxy-L-threonine phospho-lyase (adding water) (rxn03446_c), EC 4.2.3.1
   H2O + 4-(Phosphonooxy)-threonine => 4-Hydroxy-L-threonine + Phosphate  (cytosol)
   Genes: nfa:NFA_10500

11. O-Phospho-4-hydroxy-L-threonine:2-oxoglutarate aminotransferase (rxn03445_c), EC 2.6.1.52
   4-(Phosphonooxy)-threonine + 2-Oxoglutarate <=> 2-Oxo-3-hydroxy-4-phosphobutanoate + L-Glutamate  (cytosol)
   Genes: nfa:NFA_6550

Genes: sro:Sros_4507, nfa:NFA_29550, nfa:NFA_3270, bur:Bcep18194_B1236, rru:Rru_A1059, mesp:C1M53_04625, rhj:HZY79_12550, nfa:NFA_6600, dsf:UWK_00160, nfa:NFA_10500, nfa:NFA_6550